One subsystem of filtered-Reactions.tbl (DriesClose/Validation-PaRMMoSaHN), a genome-scale metabolic model of an organism or community that the file does not name: 10 reactions and 4 genes.

1. 5,10-Methylenetetrahydrofolate:dUMP C-methyltransferase, EC 2.1.1.45
   5-10-Methylenetetrahydrofolate + dUMP → Dihydrofolate + dTMP  (cytosol)
   Genes: BPNJPA_04730

2. TMDSf, EC 2.1.1.45
   5-10-Methylenetetrahydrofolate + dUMP + FMNH2 ⇌ H+ + FMN + Tetrahydrofolate + dTMP  (cytosol)
   Genes: BPNJPA_04730

3. 5,6,7,8-Tetrahydrofolate:NAD+ oxidoreductase, EC 1.5.1.3, 1.5.1.4
   NAD + Tetrahydrofolate ⇌ H+ + NADH + Dihydrofolate  (cytosol)
   Genes: BPNJPA_03060 or BPNJPA_06420

4. 5,6,7,8-Tetrahydrofolate:NADP+ oxidoreductase, EC 1.5.1.3, 1.5.1.4
   NADP + Tetrahydrofolate ⇌ H+ + NADPH + Dihydrofolate  (cytosol)
   Genes: BPNJPA_03060 or BPNJPA_06420

5. Dihydrofolate:NAD+ oxidoreductase, EC 1.5.1.3, 1.5.1.4
   NAD + Dihydrofolate ⇌ H+ + NADH + Folate  (cytosol)
   Genes: BPNJPA_03060 or BPNJPA_06420

6. Dihydrofolate:NADP+ oxidoreductase, EC 1.5.1.3, 1.5.1.4
   H+ + NADPH + Folate → NADP + Dihydrofolate  (cytosol)
   Genes: BPNJPA_03060 or BPNJPA_06420

7. 5,6,7,8-tetrahydrofolate:NADP+ oxidoreductase, EC 1.5.1.3, 1.5.1.4
   2 H+ + 2 NADPH + Folate → 2 NADP + Tetrahydrofolate  (cytosol)
   Genes: BPNJPA_03060 or BPNJPA_06420

8. 5,10-Methylenetetrahydrofolate:glycine hydroxymethyltransferase, EC 2.1.2.1
   H2O + Glycine + 5-10-Methylenetetrahydrofolate ⇌ L-Serine + Tetrahydrofolate  (cytosol)
   Genes: BPNJPA_09580

9. 5,10-methylenetetrahydromethanopterin:glycine hydroxymethyltransferase, EC 2.1.2.1
   L-Serine + H4MPT → H2O + Glycine + 5,10-Methylenetetrahydromethanopterin  (cytosol)
   Genes: BPNJPA_09580

10. 5,6,7,8-Tetrahydrofolate:NAD+ oxidoreductase, EC 1.5.1.3, 1.5.1.4
   2 H+ + 2 NADH + Folate → 2 NAD + Tetrahydrofolate  (cytosol)
   Genes: BPNJPA_03060 or BPNJPA_06420

Genes: BPNJPA_03060, BPNJPA_06420, BPNJPA_09580, BPNJPA_04730

Subsystem: dTMP de novo biosynthesis (mitochondrial)